Arginine and proline metabolism in Desulfovibrio vulgaris (strain Hildenborough / ATCC 29579 / NCIMB 8303)
Subsystem of Path2Models BMID000000141529, a genome-scale metabolic model of Desulfovibrio vulgaris (strain Hildenborough / ATCC 29579 / NCIMB 8303). It holds 32 reactions and 22 genes.
The model assigns no subsystems; reactions are grouped by the KEGG pathway of their KEGG reaction, so a group may be only a fragment of its pathway. Arrows are two-way because the pipeline did not curate directions.

1. 2-(Nomega-L-arginino)succinate arginine-lyase (fumarate-forming) (MNXR782_i), EC 4.3.2.1
   L-argininium(1+) + fumarate(2-) <-> (N(omega)-L-arginino)succinate(1-)  (intracellular)
   Genes: DVU1094

2. L-Citrulline:L-aspartate ligase (AMP-forming) (MNXR783_i), EC 6.3.4.5
   H(+) + diphosphate(3-) + AMP + (N(omega)-L-arginino)succinate(1-) <-> L-citrulline zwitterion + ATP + L-aspartate(1-)  (intracellular)
   Genes: DVU1095

3. L-Glutamate:ammonia ligase (ADP-forming) (MNXR32767_i), EC 6.3.1.2
   H(+) + L-glutamine zwitterion + ADP + phosphate <-> NH4(+) + ATP + L-glutamate  (intracellular)
   Genes: DVU1258 or DVU3392

4. L-glutamate:NAD+ oxidoreductase (deaminating) (MNXR32818_i), EC 1.4.1.2, 1.4.1.3, 1.4.1.4
   H2O + NAD(+) + L-glutamate <-> H(+) + NADH(2-) + NH4(+) + 2-oxoglutarate  (intracellular)
   Genes: DVU0964 or DVU0841 or DVU1613 or DVU2476 or DVU3223 or DVU3291

5. N2-Acetyl-L-ornithine:2-oxoglutarate aminotransferase (MNXR30610_i), EC 2.6.1.11
   2-oxoglutarate + N(2)-acetyl-L-ornithine zwitterion <-> 2-acetamido-5-oxopentanoate + L-glutamate  (intracellular)
   Genes: DVU2347

6. N-acetyl-L-glutamate-5-semialdehyde:NADP+ 5-oxidoreductase (phosphrylating) (MNXR571_i), EC 1.2.1.38
   H(+) + N-acetyl-L-gamma-glutamyl phosphate(3-) + NADPH <-> 2-acetamido-5-oxopentanoate + NADP(+) + phosphate  (intracellular)
   Genes: DVU0492

7. (S)-1-pyrroline-5-carboxylate:NADP+ oxidoreductase (MNXR32829_i), EC 1.5.1.12
   2 H2O + (S)-1-pyrroline-5-carboxylate + NADP(+) <-> H(+) + NADPH + L-glutamate  (intracellular)
   Genes: DVU3319

8. (S)-1-pyrroline-5-carboxylate:NAD+ oxidoreductase (MNXR32068_i), EC 1.5.1.-, 1.5.1.12
   2 H2O + (S)-1-pyrroline-5-carboxylate + NAD(+) <-> H(+) + NADH(2-) + L-glutamate  (intracellular)
   Genes: DVU3319

9. acetyl-CoA:L-glutamate N-acetyltransferase (MNXR30582_i), EC 2.1.4.1, 2.3.1.1
   H(+) + CoA + N-acetyl-L-glutamate(2-) <-> acetyl-CoA(4-) + L-glutamate  (intracellular)
   Genes: DVU0823 or DVU1587

10. N2-Acetyl-L-ornithine:L-glutamate N-acetyltransferase (MNXR33559_i), EC 2.3.1.35
   L-ornithinium(1+) + N-acetyl-L-glutamate(2-) <-> N(2)-acetyl-L-ornithine zwitterion + L-glutamate  (intracellular)
   Genes: DVU0823

11. N2-Acetyl-L-ornithine amidohydrolase (MNXR437_i), EC 3.5.1.14, 3.5.1.16
   H2O + N(2)-acetyl-L-ornithine zwitterion <-> L-ornithinium(1+) + acetate  (intracellular)
   Genes: DVU0823

12. L-erythro-4-hydroxyglutamate:2-oxoglutarate aminotransferase (MNXR59766_i), EC 2.6.1.1, 2.6.1.23
   2-oxoglutarate + 4-hydroxy-L-glutamate(1-) <-> L-glutamate + D-4-hydroxy-2-oxoglutarate  (intracellular)
   Genes: DVU0841 or DVU3223

13. D-Aspartate:2-oxoglutarate aminotransferase (MNXR59767_i), EC 2.6.1.21
   4-hydroxy-L-glutamate(1-) + oxaloacetate <-> D-4-hydroxy-2-oxoglutarate + D-aspartate(1-)  (intracellular)
   Genes: DVU0841 or DVU3223

14. L-Glutamate 5-semialdehyde:NAD+ oxidoreductase (MNXR32297_i), EC 1.5.1.12
   H2O + L-glutamic 5-semialdehyde zwitterion + NAD(+) <-> 2 H(+) + NADH(2-) + L-glutamate  (intracellular)
   Genes: DVU3319

15. ATP:L-glutamate 5-phosphotransferase (MNXR32778_i), EC 2.7.2.11
   ATP + L-glutamate <-> L-gamma-glutamyl phosphate(2-) + ADP  (intracellular)
   Genes: DVU0930

16. L-glutamate-5-semialdehyde:NADP+ 5-oxidoreductase (phosphorylating) (MNXR2454_i), EC 1.2.1.41
   H(+) + L-gamma-glutamyl phosphate(2-) + NADPH <-> L-glutamic 5-semialdehyde zwitterion + NADP(+) + phosphate  (intracellular)
   Genes: DVU1953

17. L-Proline:NADP+ 5-oxidoreductase (MNXR55820_i), EC 1.5.1.2
   2 H(+) + (S)-1-pyrroline-5-carboxylate + NADPH <-> L-proline + NADP(+)  (intracellular)
   Genes: DVU2332 or DVU3319

18. trans-4-Hydroxy-L-proline:NADP+ 5-oxidoreductase (MNXR3012_i), EC 1.5.1.12, 1.5.1.2
   H(+) + H(+) + NADPH + 1-pyrroline-3-hydroxy-5-carboxylate <-> NADP(+) + trans-4-hydroxy-L-proline zwitterion  (intracellular)
   Genes: DVU2332

19. trans-4-Hydroxy-L-proline:NAD+ 5-oxidoreductase (MNXR3011_i), EC 1.5.1.12, 1.5.1.2
   H(+) + H(+) + NADH(2-) + 1-pyrroline-3-hydroxy-5-carboxylate <-> NAD(+) + trans-4-hydroxy-L-proline zwitterion  (intracellular)
   Genes: DVU2332

20. trans-4-Hydroxy-L-proline:(acceptor) oxidoreductase (MNXR59472_i), EC 1.5.-.-, 1.5.1.12, 1.5.99.8
   H(+) + FADH2 + 1-pyrroline-3-hydroxy-5-carboxylate <-> trans-4-hydroxy-L-proline zwitterion + FAD  (intracellular)
   Genes: DVU2332

21. L-Proline:NAD+ 5-oxidoreductase (MNXR4062_i), EC 1.5.1.2, 1.5.99.8
   H(+) + H(+) + NADH(2-) + (S)-1-pyrroline-5-carboxylate <-> L-proline + NAD(+)  (intracellular)
   Genes: DVU2332 or DVU3319

22. L-1-Pyrroline-3-hydroxy-5-carboxylate:NAD+ oxidoreductase (MNXR26532_i), EC 1.5.1.-, 1.5.1.12
   2 H2O + NAD(+) + 1-pyrroline-3-hydroxy-5-carboxylate <-> H(+) + NADH(2-) + 4-hydroxy-L-glutamate(1-)  (intracellular)
   Genes: DVU3319

23. L-1-Pyrroline-3-hydroxy-5-carboxylate:NADP+ oxidoreductase (MNXR26535_i), EC 1.5.1.12
   2 H2O + NADP(+) + 1-pyrroline-3-hydroxy-5-carboxylate <-> H(+) + 4-hydroxy-L-glutamate(1-) + NADPH  (intracellular)
   Genes: DVU3319

24. L-erythro-4-Hydroxyglutamate:NAD+ oxidoreductase (MNXR54919_i), EC 1.5.1.12, 1.5.99.8
   H2O + L-4-hydroxyglutamate semialdehyde + NAD(+) <-> 2 H(+) + NADH(2-) + 4-hydroxy-L-glutamate(1-)  (intracellular)
   Genes: DVU3319

25. L-proline:(acceptor) oxidoreductase (MNXR56693_i), EC 1.5.99.8
   H(+) + AH2 + (S)-1-pyrroline-5-carboxylate <-> L-proline + an oxidized electron acceptor  (intracellular)
   Genes: DVU3319 or DVU2332

26. L-Glutamate:NADP+ oxidoreductase (deaminating) (MNXR33333_i), EC 1.4.1.13, 1.4.1.2, 1.4.1.3, 1.4.1.4
   H2O + NADP(+) + L-glutamate <-> H(+) + NH4(+) + 2-oxoglutarate + NADPH  (intracellular)
   Genes: DVU0841 or DVU0964 or DVU1613 or DVU2476 or DVU3223 or DVU3291

27. L-Glutamine amidohydrolase (MNXR32746_i), EC 1.4.1.13, 1.4.7.1, 3.5.1.2, 3.5.1.38, 4.3.3.6, 6.3.5.4, 6.3.5.5
   H2O + L-glutamine zwitterion <-> NH4(+) + L-glutamate  (intracellular)
   Genes: DVU1258 or DVU3392

28. ATP:N-acetyl-L-glutamate 5-phosphotransferase (MNXR382_i), EC 2.7.2.8
   ATP + N-acetyl-L-glutamate(2-) <-> N-acetyl-L-gamma-glutamyl phosphate(3-) + ADP  (intracellular)
   Genes: DVU1466

29. L-arginine carboxy-lyase (agmatine-forming) (MNXR778_i), EC 4.1.1.19
   H(+) + L-argininium(1+) <-> CO(2) + agmatinium(2+)  (intracellular)
   Genes: DVU0417

30. Agmatine amidinohydrolase (MNXR558_i), EC 3.5.3.11
   H2O + agmatinium(2+) <-> urea + putrescine  (intracellular)
   Genes: DVU0421

31. carboxyspermidine carboxy-lyase (spermidine-forming) (MNXR61034_i), EC 4.1.1.-, 4.1.1.96
   H(+) + carboxyspermidine <-> spermidine(3+) + CO(2)  (intracellular)
   Genes: DVU0419

32. carboxynorspermidine carboxy-lyase (norspermidine-forming) (MNXR61035_i), EC 4.1.1.-, 4.1.1.96
   H(+) + carboxynorspermidine <-> CO(2) + bis(3-azaniumylpropyl)azanium  (intracellular)
   Genes: DVU0419